E. coli iJR904 (bioasp/meneco-pp): Threonine and Lysine Metabolism
Organism: an organism or community that the file does not name
11 reactions.
The model file names no subsystems; reactions are grouped by the subsystem or pathway that their identifiers have in BiGG, VMH, KEGG or MetaCyc, so a group may be only a fragment of its pathway.

1. Aspartate-semialdehyde dehydrogenase (ASAD), EC 1.2.1.11
   L-Aspartate 4-semialdehyde + NADP+ + Phosphate ⇌ H+ + NADPH + 4-Phospho-L-aspartate  (cytosol)

2. L-allo-threonine dehydrogenase (ATHRDHr), EC 1.1.1.381
   athr-L + NADP+ ⇌ L-2-Amino-3-oxobutanoate + H+ + NADPH  (cytosol)

3. L-2-amino-3-oxobutanoate decarboxylation (spontaneous) (AOBUTDs), EC 1.1.1.381
   L-2-Amino-3-oxobutanoate + H+ → CO2 + Aminoacetone  (cytosol)

4. Aminopropanol dehydrogenase reversible (APPLDHr), EC 1.1.1.75, 2.3.1.37
   Aminoacetone + H+ + NADH ⇌ 1-Aminopropan-2-ol + NAD+  (cytosol)

5. Diaminopimelate epimerase (DAPE), EC 5.1.1.7
   26dap-LL ⇌ Meso-2,6-Diaminoheptanedioate  (cytosol)

6. Diaminopimelate decarboxylase (DAPDC), EC 4.1.1.20
   Meso-2,6-Diaminoheptanedioate + H+ → CO2 + lys-L  (cytosol)

7. Dihydrodipicolinate synthase (DHDPS)
   L-Aspartate 4-semialdehyde + Pyruvate → 2,3-Dihydrodipicolinate + H+ + 2 H2O  (cytosol)

8. Homoserine kinase (HSK), EC 2.7.1.39
   ATP C10H12N5O13P3 + hom-L → ADP C10H12N5O10P2 + H+ + O-Phospho-L-homoserine  (cytosol)

9. Threonine synthase (THRS), EC 4.2.3.1
   H2O + O-Phospho-L-homoserine → thr-L + Phosphate  (cytosol)

10. Phospho-L-threonine phosphatase (periplasmic) (PTHRpp), EC 3.1.3
   H2O + L-Threonine O-3-phosphate → Phosphate + thr-L  (periplasm)

11. Tetrahydrodipicolinate succinylase (THDPS), EC 2.3.1.117
   H2O + Succinyl-CoA + 2,3,4,5-Tetrahydrodipicolinate → N-Succinyl-2-L-amino-6-oxoheptanedioate + CoA  (cytosol)